Membrane Lipid Metabolism in Escherichia coli str. K-12 substr. MG1655
Subsystem of m9-EX_sbt__D_e:10.0-EX_arg__L_e:10.0Context_Model (extrevaro/e-merlin), a genome-scale metabolic model of Escherichia coli str. K-12 substr. MG1655. It holds 37 reactions and 12 genes.
The model file names no subsystems; reactions are grouped by the subsystem or pathway that their identifiers have in BiGG, VMH, KEGG or MetaCyc, so a group may be only a fragment of its pathway.

1. Acetyl-CoA acyltransferase (hexadecanoyl-CoA), (r) (ACACT8r)
   3-Oxooctadecanoyl-CoA + Coenzyme A <=> Acetyl-CoA + Palmitoyl-CoA (n-C16:0CoA)  (cytosol)
   Genes: fadI [b2342] or fadA [b3845]

2. Acetyl-CoA C-acetyltransferase (ACACT1r), EC 2.3.1.9
   2 Acetyl-CoA <=> Acetoacetyl-CoA + Coenzyme A  (cytosol)
   Genes: atoB [b2224] or fadI [b2342] or fadA [b3845]

3. 3-hydroxyacyl-CoA dehydrogenase (acetoacetyl-CoA) (HACD1), EC 1.1.1.35
   Acetoacetyl-CoA + H+ + Nicotinamide adenine dinucleotide - reduced <=> (S)-3-Hydroxybutanoyl-CoA + Nicotinamide adenine dinucleotide  (cytosol)
   Genes: fadJ [b2341] or fadB [b3846]

4. 3-hydroxyacyl-CoA dehydratase (3-hydroxybutanoyl-CoA) (ECOAH1), EC 4.2.1.150, 4.2.1.17, 4.2.1.55
   (S)-3-Hydroxybutanoyl-CoA <=> Crotonoyl-CoA + H2O  (cytosol)
   Genes: fadJ [b2341] or fadB [b3846]

5. Acyl-CoA dehydrogenase (butanoyl-CoA) (ACOAD1f), EC 1.3.3.6, 1.3.8.1, 1.3.8.7
   Flavin adenine dinucleotide oxidized + Butanoyl-CoA <=> Flavin adenine dinucleotide reduced + Crotonoyl-CoA  (cytosol)
   Genes: fadE [b0221]

6. Acetyl-CoA C-acyltransferase (butanoyl-CoA) (r) (ACACT2r), EC 2.3.1.16, 2.3.1.9
   Acetyl-CoA + Butanoyl-CoA <=> 3-Oxohexanoyl-CoA + Coenzyme A  (cytosol)
   Genes: fadI [b2342] or fadA [b3845]

7. 3-hydroxyacyl-CoA dehydrogenase (3-oxohexanoyl-CoA) (HACD2), EC 1.1.1.211, 1.1.1.35
   3-Oxohexanoyl-CoA + H+ + Nicotinamide adenine dinucleotide - reduced <=> (S)-3-Hydroxyhexanoyl-CoA + Nicotinamide adenine dinucleotide  (cytosol)
   Genes: fadJ [b2341] or fadB [b3846]

8. 3-hydroxyacyl-CoA dehydratase (3-hydroxyhexanoyl-CoA) (ECOAH2), EC 4.2.1.17, 4.2.1.74
   (S)-3-Hydroxyhexanoyl-CoA <=> H2O + Trans-Hex-2-enoyl-CoA  (cytosol)
   Genes: fadJ [b2341] or fadB [b3846]

9. Acyl-CoA dehydrogenase (hexanoyl-CoA) (ACOAD2f), EC 1.3.99.3
   Flavin adenine dinucleotide oxidized + Hexanoyl-CoA (n-C6:0CoA) <=> Flavin adenine dinucleotide reduced + Trans-Hex-2-enoyl-CoA  (cytosol)
   Genes: fadE [b0221]

10. Acetyl-CoA C-acyltransferase (hexanoyl-CoA) (r) (ACACT3r), EC 2.3.1.9
   Acetyl-CoA + Hexanoyl-CoA (n-C6:0CoA) <=> 3-Oxooctanoyl-CoA + Coenzyme A  (cytosol)
   Genes: fadI [b2342] or fadA [b3845]

11. 3-hydroxyacyl-CoA dehydrogenase (3-oxooctanoyl-CoA) (HACD3), EC 1.1.1.211, 1.1.1.35
   3-Oxooctanoyl-CoA + H+ + Nicotinamide adenine dinucleotide - reduced <=> (S)-3-Hydroxyoctanoyl-CoA + Nicotinamide adenine dinucleotide  (cytosol)
   Genes: fadJ [b2341] or fadB [b3846]

12. 3-hydroxyacyl-CoA dehydratase (3-hydroxyoctanoyl-CoA) (ECOAH3), EC 4.2.1.17, 4.2.1.74
   (S)-3-Hydroxyoctanoyl-CoA <=> H2O + Trans-Oct-2-enoyl-CoA  (cytosol)
   Genes: fadJ [b2341] or fadB [b3846]

13. Acyl-CoA dehydrogenase (octanoyl-CoA) (ACOAD3f), EC 1.3.3.6, 1.3.8.7, 1.3.8.8
   Flavin adenine dinucleotide oxidized + Octanoyl-CoA (n-C8:0CoA) <=> Flavin adenine dinucleotide reduced + Trans-Oct-2-enoyl-CoA  (cytosol)
   Genes: fadE [b0221]

14. Acetyl-CoA C-acyltransferase (octanoyl-CoA) (r) (ACACT4r), EC 2.3.1.16, 2.3.1.9
   Acetyl-CoA + Octanoyl-CoA (n-C8:0CoA) <=> 3-Oxodecanoyl-CoA + Coenzyme A  (cytosol)
   Genes: fadI [b2342] or fadA [b3845]

15. 3-hydroxyacyl-CoA dehydrogenase (3-oxodecanoyl-CoA) (HACD4), EC 1.1.1.211, 1.1.1.35
   3-Oxodecanoyl-CoA + H+ + Nicotinamide adenine dinucleotide - reduced <=> (S)-3-Hydroxydecanoyl-CoA + Nicotinamide adenine dinucleotide  (cytosol)
   Genes: fadJ [b2341] or fadB [b3846]

16. 3-hydroxyacyl-CoA dehydratase (3-hydroxydecanoyl-CoA) (ECOAH4), EC 4.2.1.17, 4.2.1.74
   (S)-3-Hydroxydecanoyl-CoA <=> Trans-Dec-2-enoyl-CoA + H2O  (cytosol)
   Genes: fadJ [b2341] or fadB [b3846]

17. Acyl-CoA dehydrogenase (decanoyl-CoA) (ACOAD4f), EC 1.3.99.3
   Flavin adenine dinucleotide oxidized + Decanoyl-CoA (n-C10:0CoA) <=> Flavin adenine dinucleotide reduced + Trans-Dec-2-enoyl-CoA  (cytosol)
   Genes: fadE [b0221]

18. Acetyl-CoA C-acyltransferase (decanoyl-CoA) (r) (ACACT5r), EC 2.3.1.9
   Acetyl-CoA + Decanoyl-CoA (n-C10:0CoA) <=> 3-Oxododecanoyl-CoA + Coenzyme A  (cytosol)
   Genes: fadI [b2342] or fadA [b3845]

19. 3-hydroxyacyl-CoA dehydrogenase (3-oxododecanoyl-CoA) (HACD5), EC 1.1.1.211, 1.1.1.35
   3-Oxododecanoyl-CoA + H+ + Nicotinamide adenine dinucleotide - reduced <=> (S)-3-Hydroxydodecanoyl-CoA + Nicotinamide adenine dinucleotide  (cytosol)
   Genes: fadJ [b2341] or fadB [b3846]

20. 3-hydroxyacyl-CoA dehydratase (3-hydroxydodecanoyl-CoA) (ECOAH5), EC 4.2.1.17, 4.2.1.74
   (S)-3-Hydroxydodecanoyl-CoA <=> Trans-Dodec-2-enoyl-CoA + H2O  (cytosol)
   Genes: fadJ [b2341] or fadB [b3846]

21. Acyl-CoA dehydrogenase (dodecanoyl-CoA) (ACOAD5f), EC 1.3.3.6, 1.3.8.7, 1.3.8.8
   Flavin adenine dinucleotide oxidized + Dodecanoyl-CoA (n-C12:0CoA) <=> Flavin adenine dinucleotide reduced + Trans-Dodec-2-enoyl-CoA  (cytosol)
   Genes: fadE [b0221]

22. Acetyl-CoA C-acyltransferase (dodecanoyl-CoA) (r) (ACACT6r), EC 2.3.1.16, 2.3.1.9
   Acetyl-CoA + Dodecanoyl-CoA (n-C12:0CoA) <=> 3-Oxotetradecanoyl-CoA + Coenzyme A  (cytosol)
   Genes: fadI [b2342] or fadA [b3845]

23. 3-hydroxyacyl-CoA dehydrogenase (3-oxotetradecanoyl-CoA) (HACD6), EC 1.1.1.211, 1.1.1.35
   3-Oxotetradecanoyl-CoA + H+ + Nicotinamide adenine dinucleotide - reduced <=> (S)-3-Hydroxytetradecanoyl-CoA + Nicotinamide adenine dinucleotide  (cytosol)
   Genes: fadJ [b2341] or fadB [b3846]

24. 3-hydroxyacyl-CoA dehydratase (3-hydroxytetradecanoyl-CoA) (ECOAH6), EC 4.2.1.17, 4.2.1.74
   (S)-3-Hydroxytetradecanoyl-CoA <=> H2O + Trans-Tetradec-2-enoyl-CoA  (cytosol)
   Genes: fadJ [b2341] or fadB [b3846]

25. Acyl-CoA dehydrogenase (tetradecanoyl-CoA) (ACOAD6f), EC 1.3.3.6, 1.3.8.7, 1.3.8.8
   Flavin adenine dinucleotide oxidized + Tetradecanoyl-CoA (n-C14:0CoA) <=> Flavin adenine dinucleotide reduced + Trans-Tetradec-2-enoyl-CoA  (cytosol)
   Genes: fadE [b0221]

26. 3-cis-2-trans-enoyl-CoA isomerase (CTECOAI6), EC 5.3.3.8
   Tetradecenoyl-CoA (n-C14:1CoA) <=> Trans-Tetradec-2-enoyl-CoA  (cytosol)
   Genes: fadB [b3846]

27. Acetyl-CoA C-acyltransferase (tetradecanoyl-CoA) (r) (ACACT7r), EC 2.3.1.155, 2.3.1.16, 2.3.1.9
   Acetyl-CoA + Tetradecanoyl-CoA (n-C14:0CoA) <=> 3-Oxohexadecanoyl-CoA + Coenzyme A  (cytosol)
   Genes: fadI [b2342] or fadA [b3845]

28. 3-hydroxyacyl-CoA dehydrogenase (3-oxohexadecanoyl-CoA) (HACD7), EC 1.1.1.211, 1.1.1.35
   3-Oxohexadecanoyl-CoA + H+ + Nicotinamide adenine dinucleotide - reduced <=> (S)-3-Hydroxyhexadecanoyl-CoA + Nicotinamide adenine dinucleotide  (cytosol)
   Genes: fadJ [b2341] or fadB [b3846]

29. 3-hydroxyacyl-CoA dehydratase (3-hydroxyhexadecanoyl-CoA) (ECOAH7), EC 4.2.1.17, 4.2.1.74
   (S)-3-Hydroxyhexadecanoyl-CoA <=> H2O + Trans-Hexadec-2-enoyl-CoA  (cytosol)
   Genes: fadJ [b2341] or fadB [b3846]

30. Acyl-CoA dehydrogenase (hexadecanoyl-CoA) (ACOAD7f), EC 1.3.3.6, 1.3.8.7, 1.3.8.8
   Flavin adenine dinucleotide oxidized + Palmitoyl-CoA (n-C16:0CoA) <=> Flavin adenine dinucleotide reduced + Trans-Hexadec-2-enoyl-CoA  (cytosol)
   Genes: fadE [b0221]

31. 3-cis-2-trans-enoyl-CoA isomerase (CTECOAI7), EC 5.3.3.8
   Hexadecenoyl-CoA (n-C16:1CoA) <=> Trans-Hexadec-2-enoyl-CoA  (cytosol)
   Genes: fadB [b3846]

32. Acetyl-CoA carboxylase (ACCOAC), EC 6.4.1.2
   Acetyl-CoA + ATP C10H12N5O13P3 + Bicarbonate => ADP C10H12N5O10P2 + Malonyl CoA C24H33N7O19P3S + H+ + Phosphate  (cytosol)
   Genes: accA [b0185] and accD [b2316] and accB [b3255] and accC [b3256]

33. Malonyl-CoA-ACP transacylase (MCOATA), EC 2.3.1.-, 2.3.1.0, 2.3.1.39
   Acyl carrier protein + Malonyl CoA C24H33N7O19P3S <=> Coenzyme A + Malonyl-[acyl-carrier protein]  (cytosol)
   Genes: fabD [b1092] and acpP [b1094]

34. Acyl-CoA dehydrogenase (octadecanoyl-CoA) (ACOAD8f)
   Flavin adenine dinucleotide oxidized + Stearoyl-CoA (n-C18:0CoA) <=> Flavin adenine dinucleotide reduced + Trans-Octadec-2-enoyl-CoA  (cytosol)
   Genes: fadE [b0221]

35. 3-cis-2-trans-enoyl-CoA isomerase (CTECOAI8), EC 5.3.3.8
   Octadecenoyl-CoA (n-C18:1CoA) <=> Trans-Octadec-2-enoyl-CoA  (cytosol)
   Genes: fadB [b3846]

36. 3-hydroxyacyl-CoA dehydratase (3-hydroxyoctadecanoyl-CoA) (ECOAH8), EC 4.2.1.134, 4.2.1.17
   (S)-3-Hydroxyoctadecanoyl-CoA <=> Trans-Octadec-2-enoyl-CoA + H2O  (cytosol)
   Genes: fadJ [b2341] or fadB [b3846]

37. 3-hydroxyacyl-CoA dehydrogenase (3-oxooctadecanoyl-CoA), peroxisomal (HACD8), EC 1.1.1.35
   3-Oxooctadecanoyl-CoA + H+ + Nicotinamide adenine dinucleotide - reduced <=> (S)-3-Hydroxyoctadecanoyl-CoA + Nicotinamide adenine dinucleotide  (cytosol)
   Genes: fadJ [b2341] or fadB [b3846]

Genes: atoB, fadI, fadA, accA, accD, accB, accC, fadE, fadB, fadJ, fabD, acpP